iCEL1314 (mxl6w94/C.elegans-longevity-simulation): Transport (part 2 of 3)
Organism: Caenorhabditis elegans
618 reactions and 85 genes.
The model file names no subsystems; reactions are grouped by the subsystem or pathway that their identifiers have in BiGG, VMH, KEGG or MetaCyc, so a group may be only a fragment of its pathway.

199. Retinol transport (TCE0374)
   Retinol [extracellular space] -> Retinol [cytosol]

200. linoleic acid (all cis C18:2) n-6 transport (TCE0376)
   linoleic acid (all cis C18:2) n-6 [extracellular space] <-> linoleic acid (all cis C18:2) n-6 [cytosol]

201. 3-mercaptolactate-cysteine disulfide transport (TCE0370)
   3-mercaptolactate-cysteine disulfide [cytosol] -> 3-mercaptolactate-cysteine disulfide [extracellular space]

202. Formate transport (TCE1202)
   Formate [extracellular space] <-> Formate [cytosol]

203. Formate transport (TCM0064)
   Formate [mitochondria] <-> Formate [cytosol]

204. Hydrogen peroxide transport (TCE0379)
   Hydrogen peroxide [extracellular space] <-> Hydrogen peroxide [cytosol]

205. proton transport (TCE5505)
   H+ [cytosol] <-> H+ [extracellular space]

206. Carnitine-acylcarnitine translocase (vacccrn) (TCM5057)
   Vaccenyl carnitine [cytosol] -> Vaccenyl carnitine [mitochondria]
   Genes: dif-1 [WBGene00000996] or slc-25A29 [WBGene00008320]

207. Carnitine-acylcarnitine translocase (stcrn) (TCM5055)
   Stearoylcarnitine [cytosol] -> Stearoylcarnitine [mitochondria]
   Genes: dif-1 [WBGene00000996] or slc-25A29 [WBGene00008320]

208. Carnitine-acylcarnitine translocase (odecrn) (TCM5054)
   Octadecenoyl carnitine [cytosol] -> Octadecenoyl carnitine [mitochondria]
   Genes: dif-1 [WBGene00000996] or slc-25A29 [WBGene00008320]

209. Carnitine-acylcarnitine translocase (eicostetcrn) (TCM5051)
   Eicosatetranoyl carnitine [cytosol] -> Eicosatetranoyl carnitine [mitochondria]
   Genes: dif-1 [WBGene00000996] or slc-25A29 [WBGene00008320]

210. dATP and ADP transport (TCM0214)
   ADP [mitochondria] + dATP [cytosol] -> ADP [cytosol] + dATP [mitochondria]

211. 5-Hydroxyindoleacetate transport (TCE7572)
   5-Hydroxyindoleacetate [cytosol] <-> 5-Hydroxyindoleacetate [extracellular space]

212. L-Lysine transport (TCE1184)
   L-Lysine [extracellular space] <-> L-Lysine [cytosol]

213. L-Lysine transport (TCM0089)
   L-Lysine [cytosol] <-> L-Lysine [mitochondria]

214. dGTP and ATP transport (TCM0143)
   ATP [mitochondria] + dGTP [cytosol] -> dGTP [mitochondria] + ATP [cytosol]

215. Thymine transport (TCE0518)
   Thymine [extracellular space] <-> Thymine [cytosol]

216. D-Xylose transport (TCE1298)
   D-Xylose [extracellular space] <-> D-Xylose [cytosol]

217. Phosphatidylserine (bacteria) transport (TCE0699)
   H2O [cytosol] + ATP [cytosol] + Phosphatidylserine (bacteria) [extracellular space] -> Phosphatidylserine (bacteria) [cytosol] + H+ [cytosol] + ADP [cytosol] + Phosphate [cytosol]

218. Phosphatidylserine (bacteria) transport (TCM0124)
   H2O [cytosol] + ATP [cytosol] + Phosphatidylserine (bacteria) [cytosol] -> ADP [cytosol] + H+ [cytosol] + Phosphatidylserine (bacteria) [mitochondria] + Phosphate [cytosol]

219. beta-Alanine transport (TCE0697)
   H2O [cytosol] + ATP [cytosol] + 3 beta-Alanine [cytosol] -> H+ [cytosol] + ADP [cytosol] + Phosphate [cytosol] + 3 beta-Alanine [extracellular space]

220. Dihydroxyacetone phosphate transport (TCE5339)
   Dihydroxyacetone phosphate [extracellular space] <-> Dihydroxyacetone phosphate [cytosol]

221. 3-Phospho-D-glycerate transport (TCE5332)
   3-Phospho-D-glycerate [extracellular space] <-> 3-Phospho-D-glycerate [cytosol]

222. Choline phosphate transport (TCE5333)
   Choline phosphate [extracellular space] <-> Choline phosphate [cytosol]

223. 4-Hydroxy-2-quinolinecarboxylic acid transport (TCE5330)
   4-Hydroxy-2-quinolinecarboxylic acid [extracellular space] <-> 4-Hydroxy-2-quinolinecarboxylic acid [cytosol]

224. D-Glycerate 2-phosphate transport (TCE5331)
   D-Glycerate 2-phosphate [extracellular space] <-> D-Glycerate 2-phosphate [cytosol]

225. N-Formimidoyl-L-glutamate transport (TCE5336)
   N-Formimidoyl-L-glutamate [cytosol] <-> N-Formimidoyl-L-glutamate [extracellular space]

226. Glycerol 3-phosphate transport (TCE5337)
   Glycerol 3-phosphate [extracellular space] <-> Glycerol 3-phosphate [cytosol]

227. Glycerol 3-phosphate transport (TCM1288)
   Glycerol 3-phosphate [cytosol] -> Glycerol 3-phosphate [mitochondria]

228. sn-glycerol 3-phosphate:quinone oxidoreductase (RM08657), EC 1.1.5.3
   Ubiquinone [mitochondria] + Glycerol 3-phosphate [cytosol] -> Dihydroxyacetone phosphate [cytosol] + Ubiquinol [mitochondria]
   Genes: gpdh-3 [WBGene00012031] or Y50E8A.6 [WBGene00013049]

229. 3-(4-Hydroxyphenyl)pyruvate transport (TCE5334)
   3-(4-Hydroxyphenyl)pyruvate [extracellular space] <-> 3-(4-Hydroxyphenyl)pyruvate [cytosol]

230. 3-(4-Hydroxyphenyl)pyruvate transport (TCM1037)
   3-(4-Hydroxyphenyl)pyruvate [cytosol] <-> 3-(4-Hydroxyphenyl)pyruvate [mitochondria]

231. N-Carbamoyl-L-aspartate transport (TCE5335)
   N-Carbamoyl-L-aspartate [extracellular space] <-> N-Carbamoyl-L-aspartate [cytosol]

232. Xanthine transport (TCE1185)
   Xanthine [extracellular space] <-> Xanthine [cytosol]

233. Phosphate transport (TCE1182)
   Phosphate [extracellular space] <-> Phosphate [cytosol]

234. L-Histidine transport (TCE1189)
   L-Histidine [extracellular space] <-> L-Histidine [cytosol]

235. L-Histidine transport (TCM1054)
   L-Histidine [mitochondria] <-> L-Histidine [cytosol]

236. octadecanoate (n-C18:0) transport (TCE0360)
   octadecanoate (n-C18:0) [extracellular space] <-> octadecanoate (n-C18:0) [cytosol]

237. ATP and dCTP transport (TCM0149)
   ATP [mitochondria] + dCTP [cytosol] -> dCTP [mitochondria] + ATP [cytosol]

238. D-Glucosamine transport (TCE0368)
   D-Glucosamine [extracellular space] <-> D-Glucosamine [cytosol]

239. glycolate transport via proton symport, reversible (TCE5045)
   Glycolate [extracellular space] <-> Glycolate [cytosol]

240. trimethylamine transport (TCE5046)
   trimethylamine [extracellular space] <-> trimethylamine [cytosol]

241. cholestenoate transport (TCE5040)
   7alpha-Hydroxy-3-oxo-4-cholestenoate [extracellular space] <-> 7alpha-Hydroxy-3-oxo-4-cholestenoate [cytosol]

242. cholestenoate transport (cytosol/mitochondria) (TCM5040)
   7alpha-Hydroxy-3-oxo-4-cholestenoate [cytosol] <-> 7alpha-Hydroxy-3-oxo-4-cholestenoate [mitochondria]

243. Lactose transport via proton symport (TCE5041)
   Lactose [extracellular space] <-> Lactose [cytosol]

244. glucuronic acid transport (TCE5042)
   D-Glucuronate [extracellular space] <-> D-Glucuronate [cytosol]

245. glucaric acid transport (TCE5043)
   D-Glucarate [extracellular space] <-> D-Glucarate [cytosol]

246. Carnitine-acylcarnitine translocase (arachdcrn) (TCM5049)
   C20:4 carnitine [cytosol] -> C20:4 carnitine [mitochondria]
   Genes: dif-1 [WBGene00000996] or slc-25A29 [WBGene00008320]

247. atp transport into mitochondria (TCM5047)
   Phosphate [mitochondria] + ATP [cytosol] -> ATP [mitochondria] + Phosphate [cytosol]

248. "3,4-Dihydroxy-L-phenylalanine" transport (TCE0710)
   "3,4-Dihydroxy-L-phenylalanine" [extracellular space] <-> "3,4-Dihydroxy-L-phenylalanine" [cytosol]

249. Ceramide 1-phosphate transport (TCE5100)
   Ceramide 1-phosphate [cytosol] <-> Ceramide 1-phosphate [extracellular space]

250. Sphinganine 1-phosphate transport (TCE5102)
   Sphinganine 1-phosphate [cytosol] <-> Sphinganine 1-phosphate [extracellular space]

251. Globoside transport (TCE5109)
   globoside [cytosol] <-> globoside [extracellular space]

252. Sodium and Selenate transport (TCE0346)
   3 Sodium [extracellular space] + Selenate [extracellular space] <-> 3 Sodium [cytosol] + Selenate [cytosol]

253. Adenosine transport (TCE0779)
   Adenosine [extracellular space] <-> Adenosine [cytosol]

254. Adenosine transport (TCM0185)
   Adenosine [cytosol] <-> Adenosine [mitochondria]

255. "7-alpha,27-Dihydroxycholesterol" transport (TCE0777)
   "7-alpha,27-Dihydroxycholesterol" [cytosol] <-> "7-alpha,27-Dihydroxycholesterol" [extracellular space]

256. Ornithine transport (TCE1197)
   Ornithine [extracellular space] <-> Ornithine [cytosol]

257. Ornithine transport (TCM1274)
   Ornithine [mitochondria] <-> Ornithine [cytosol]

258. L-Threonine transport (TCE1194)
   L-Threonine [extracellular space] <-> L-Threonine [cytosol]

259. L-Threonine transport (TCM1089)
   L-Threonine [cytosol] <-> L-Threonine [mitochondria]

260. Deoxycytidine transport (TCE0482)
   Deoxycytidine [extracellular space] <-> Deoxycytidine [cytosol]

261. Ammonium transport (TCE0484)
   Ammonium [cytosol] <-> Ammonium [extracellular space]

262. D-Ribose transport (TCE0392)
   D-Ribose [extracellular space] <-> D-Ribose [cytosol]

263. L-allo-threonine transport (TCE5071)
   L-Allo-threonine [cytosol] <-> L-Allo-threonine [extracellular space]

264. FMN transport into cytoplasm (TCE5070)
   FMN [extracellular space] -> FMN [cytosol]

265. 1-Acyl-sn-glycero-3-phosphoglycerol transport (TCE5073)
   1-Acyl-sn-glycero-3-phosphoglycerol [extracellular space] -> 1-Acyl-sn-glycero-3-phosphoglycerol [cytosol]

266. Selenomethionine transport (TCE5072)
   Selenomethionine [extracellular space] <-> Selenomethionine [cytosol]

267. 2-Hydroxyphenylacetate transport (TCE5075)
   2-Hydroxyphenylacetate [cytosol] <-> 2-Hydroxyphenylacetate [extracellular space]

268. 1-Acyl-sn-glycero-3-phosphoserine transport (TCE5074)
   1-Acyl-sn-glycero-3-phosphoserine [extracellular space] -> 1-Acyl-sn-glycero-3-phosphoserine [cytosol]

269. 2-Phenylacetamide transport (TCE5077)
   2-Phenylacetamide [cytosol] -> 2-Phenylacetamide [extracellular space]

270. Phenethylamine transport (TCE5076)
   Phenethylamine [cytosol] -> Phenethylamine [extracellular space]

271. Bacterial ubiquinone uptake (TCE5079)
   Ubiquinone-8 [cytosol] <-> Ubiquinone-8 [extracellular space]

272. 2-Hydroxy-3-phenylpropenoate transport (TCE5078)
   enol-Phenylpyruvate [cytosol] -> enol-Phenylpyruvate [extracellular space]

273. Peptidyl-L-lysine transport (TCE0825)
   Peptidyl-L-lysine [extracellular space] <-> Peptidyl-L-lysine [cytosol]

274. Cytidine transport (TCE0784)
   Cytidine [extracellular space] <-> Cytidine [cytosol]

275. Cytidine transport (TCM0173)
   Cytidine [cytosol] <-> Cytidine [mitochondria]

276. Acetaldehyde transport (TCE1302)
   Acetaldehyde [extracellular space] <-> Acetaldehyde [cytosol]

277. Acetaldehyde transport (TCM0073)
   Acetaldehyde [mitochondria] <-> Acetaldehyde [cytosol]

278. Nicotinamide transport (TCE0766)
   Nicotinamide [extracellular space] -> Nicotinamide [cytosol]

279. retinoyl glucuronide transport (TCE0437)
   retinoyl glucuronide [cytosol] -> retinoyl glucuronide [extracellular space]

280. (R)-Pantothenate transport (TCE1169)
   (R)-Pantothenate [extracellular space] <-> (R)-Pantothenate [cytosol]

281. L-Glutamate transport (TCE1164)
   L-Glutamate [extracellular space] <-> L-Glutamate [cytosol]

282. L-Glutamate transport (TCM1284)
   L-Glutamate [cytosol] <-> L-Glutamate [mitochondria]

283. Aspartate-glutamate mitochondrial shuttle (TCM5095)
   L-Aspartate [mitochondria] + L-Glutamate [cytosol] <-> L-Glutamate [mitochondria] + L-Aspartate [cytosol]

284. L-Aspartate and 3-Sulfino-L-alanine transport (TCM0075)
   3-Sulfino-L-alanine [mitochondria] + L-Aspartate [cytosol] <-> L-Aspartate [mitochondria] + 3-Sulfino-L-alanine [cytosol]

285. L-Aspartate transport (TCE1117)
   L-Aspartate [extracellular space] <-> L-Aspartate [cytosol]

286. L-Leucine transport (TCE0531)
   L-Leucine [extracellular space] <-> L-Leucine [cytosol]

287. L-Leucine transport (TCM0117)
   L-Leucine [cytosol] <-> L-Leucine [mitochondria]

288. myo-Inositol transport (TCE0389)
   myo-Inositol [extracellular space] <-> myo-Inositol [cytosol]

289. L-Isoleucine transport (TCE0382)
   L-Isoleucine [extracellular space] <-> L-Isoleucine [cytosol]

290. L-Isoleucine transport (TCM0132)
   L-Isoleucine [cytosol] <-> L-Isoleucine [mitochondria]

291. L-Tryptophan transport (TCE0542)
   L-Tryptophan [extracellular space] <-> L-Tryptophan [cytosol]

292. L-Tryptophan transport (TCM1051)
   L-Tryptophan [cytosol] <-> L-Tryptophan [mitochondria]

293. propanediol transport (TCE5063)
   Propylene glycol [extracellular space] <-> Propylene glycol [cytosol]

294. Hydroxymethylglutaryl-CoA transport (TCM1289)
   Hydroxymethylglutaryl-CoA [cytosol] <-> Hydroxymethylglutaryl-CoA [mitochondria]

295. L-sulfolactate transport (TCM5067)
   L-sulfolactate [cytosol] <-> L-sulfolactate [mitochondria]

296. Trimethyl lysine transport to mitochondria (TCM5064)
   N6,N6,N6-Trimethyl-L-lysine [cytosol] <-> N6,N6,N6-Trimethyl-L-lysine [mitochondria]

297. 3-hydroxy trimethyl lysine transport from mitochondria (TCM5065)
   3-Hydroxy-N6,N6,N6-trimethyl-L-lysine [cytosol] <-> 3-Hydroxy-N6,N6,N6-trimethyl-L-lysine [mitochondria]

298. D-3-Amino-isobutanoate transport (cytosol/mitochondria) (TCM5062)
   D-3-Amino-isobutanoate [cytosol] <-> D-3-Amino-isobutanoate [mitochondria]

299. methylglyoxal transport (TCM5060)
   Methylglyoxal [cytosol] -> Methylglyoxal [mitochondria]

300. iron transport (cytosol/mitochondria) (TCM5061)
   Fe3+ [cytosol] <-> Fe3+ [mitochondria]

301. Indole-3-acetate transport (TCE7728)
   Indole-3-acetate [cytosol] <-> Indole-3-acetate [extracellular space]

302. beta-Alanine transport (TCM0192)
   beta-Alanine [cytosol] <-> beta-Alanine [mitochondria]

303. Glycogen assimilation (DGR0027)
   glycogen [extracellular space] -> glycogen [cytosol]

304. Bacterial phosphatidylserine uptake (DGR0025)
   Phosphatidylserine (bacteria) [extracellular space] -> Phosphatidylserine (bacteria) [cytosol]

305. Deoxyinosine transport (TCE0441)
   Deoxyinosine [extracellular space] <-> Deoxyinosine [cytosol]

306. Urea transport (TCE0440)
   Urea [extracellular space] <-> Urea [cytosol]

307. Bacterial phosphatidylglycerol uptake (DGR0020)
   Phosphatidylglycerol (bacteria) [extracellular space] -> Phosphatidylglycerol (bacteria) [cytosol]

308. 10-Formyltetrahydrofolate transport (TCM0069)
   10-Formyltetrahydrofolate [cytosol] <-> 10-Formyltetrahydrofolate [mitochondria]

309. Guanosine transport (TCE0772)
   Guanosine [extracellular space] <-> Guanosine [cytosol]

310. Guanosine transport (TCM0197)
   Guanosine [cytosol] <-> Guanosine [mitochondria]

311. Pyridoxamine transport (TCE0713)
   Pyridoxamine [extracellular space] <-> Pyridoxamine [cytosol]

312. 4-Hydroxyphenylacetate transport (TCE0712)
   4-Hydroxyphenylacetate [cytosol] <-> 4-Hydroxyphenylacetate [extracellular space]

313. D-Lactate transport (TCE0716)
   D-Lactate [extracellular space] <-> D-Lactate [cytosol]

314. D-Lactate transport (TCM1279)
   D-Lactate [cytosol] <-> D-Lactate [mitochondria]

315. 4-Aminobutanoate transport (TCE0719)
   4-Aminobutanoate [extracellular space] <-> 4-Aminobutanoate [cytosol]

316. 4-Aminobutanoate transport (TCM1286)
   4-Aminobutanoate [cytosol] <-> 4-Aminobutanoate [mitochondria]

317. L-Methionine transport (TCE0718)
   L-Methionine [extracellular space] <-> L-Methionine [cytosol]

318. L-Methionine transport (TCM1058)
   L-Methionine [mitochondria] <-> L-Methionine [cytosol]

319. L-Arabinitol transport (TCE1179)
   L-Arabinitol [extracellular space] <-> L-Arabinitol [cytosol]

320. Prostaglandin H2 transport (TCE5389)
   Prostaglandin H2 [extracellular space] <-> Prostaglandin H2 [cytosol]

321. glucocerebroside  transport (TCE5383)
   glucocerebroside [cytosol] <-> glucocerebroside [extracellular space]

322. phosphatidylglycerol  transport (TCE5382)
   phosphatidylglycerol [extracellular space] <-> phosphatidylglycerol [cytosol]

323. triacylglycerol transport (TCE5381)
   triacylglycerol [extracellular space] <-> triacylglycerol [cytosol]

324. Lysophosphatidylcholine transport (TCE5386)
   Lysophosphatidylcholine [extracellular space] <-> Lysophosphatidylcholine [cytosol]

325. Superoxide anion transport (TCE0627)
   Superoxide anion [cytosol] <-> Superoxide anion [extracellular space]

326. 5-Methyltetrahydrofolate transport (TCE0533)
   5-Methyltetrahydrofolate [extracellular space] <-> 5-Methyltetrahydrofolate [cytosol]

327. 5-Methyltetrahydrofolate transport (TCM1035)
   5-Methyltetrahydrofolate [cytosol] <-> 5-Methyltetrahydrofolate [mitochondria]

328. thiamine uptake (TCE5017)
   Thiamin [extracellular space] <-> Thiamin [cytosol]

329. Thiamin transport (TCM0107)
   Thiamin [cytosol] -> Thiamin [mitochondria]

330. gluconate transport (TCE5016)
   D-Gluconate [extracellular space] <-> D-Gluconate [cytosol]

331. Androsterone transport (TCE0447)
   Androsterone [extracellular space] <-> Androsterone [cytosol]

332. ascr2 transport (TCE5121)
   Ascaroside 2 [cytosol] -> Ascaroside 2 [extracellular space]

333. ascr7 transport (TCE5120)
   Ascaroside 7 [cytosol] -> Ascaroside 7 [extracellular space]

334. Carnitine-acylcarnitine translocase (translocating fa15p0isocrn) (TCM5013)
   Fatty acyl (C15:iso) carnitine [cytosol] -> Fatty acyl (C15:iso) carnitine [mitochondria]
   Genes: dif-1 [WBGene00000996] or slc-25A29 [WBGene00008320]

335. Carnitine-acylcarnitine translocase (translocating fa19c11crn) (TCM5012)
   cis-11,12-methyleneoctadecanoyl carnitine [cytosol] -> cis-11,12-methyleneoctadecanoyl carnitine [mitochondria]
   Genes: dif-1 [WBGene00000996] or slc-25A29 [WBGene00008320]

336. Carnitine-acylcarnitine translocase (translocating fa17c9crn) (TCM5011)
   cis-9,10-methylenehexadecanoyl carnitine [cytosol] -> cis-9,10-methylenehexadecanoyl carnitine [mitochondria]
   Genes: dif-1 [WBGene00000996] or slc-25A29 [WBGene00008320]

337. Carnitine-acylcarnitine translocase (translocating fa11c3crn) (TCM5010)
   cis-3,4-methylenedecanoyl coa [cytosol] -> cis-3,4-methylenedecanoyl coa [mitochondria]
   Genes: dif-1 [WBGene00000996] or slc-25A29 [WBGene00008320]

338. Carnitine-acylcarnitine translocase (translocating fa9p0isocrn) (TCM5015)
   Fatty acyl (C9:iso) carnitine [cytosol] -> Fatty acyl (C9:iso) carnitine [mitochondria]
   Genes: dif-1 [WBGene00000996] or slc-25A29 [WBGene00008320]

339. Carnitine-acylcarnitine translocase (translocating fa17p0isocrn) (TCM5014)
   Fatty acyl (C17:iso) carnitine [cytosol] -> Fatty acyl (C17:iso) carnitine [mitochondria]
   Genes: dif-1 [WBGene00000996] or slc-25A29 [WBGene00008320]

340. Vaccenic acid transport (TCE0576)
   Vaccenic acid [extracellular space] <-> Vaccenic acid [cytosol]

341. thiamine transport to mitochondria (TCM5018)
   Thiamine diphosphate [cytosol] -> Thiamine diphosphate [mitochondria]

342. Pantetheine 4'-phosphate transport (TCM1039)
   Pantetheine 4'-phosphate [cytosol] <-> Pantetheine 4'-phosphate [mitochondria]

343. Ammonium transport (TCM1031)
   Ammonium [cytosol] <-> Ammonium [mitochondria]

344. 4-Hydroxybenzoate transport (TCM1033)
   4-Hydroxybenzoate [cytosol] <-> 4-Hydroxybenzoate [mitochondria]

345. Dihydroneopterin transport (TCM1104)
   Dihydroneopterin [cytosol] <-> Dihydroneopterin [mitochondria]

346. CMP transport (TCM1101)
   CMP [cytosol] <-> CMP [mitochondria]

347. D-Erythrose 4-phosphate transport (TCM1102)
   D-Erythrose 4-phosphate [cytosol] <-> D-Erythrose 4-phosphate [mitochondria]

348. 4-Hydroxy-2-oxoglutarate transport (TCM1109)
   4-Hydroxy-2-oxoglutarate [cytosol] <-> 4-Hydroxy-2-oxoglutarate [mitochondria]

349. 4-Methyl-2-oxopentanoate transport (TCE5359)
   4-Methyl-2-oxopentanoate [extracellular space] <-> 4-Methyl-2-oxopentanoate [cytosol]

350. 4-Methyl-2-oxopentanoate transport (TCM0170)
   4-Methyl-2-oxopentanoate [cytosol] -> 4-Methyl-2-oxopentanoate [mitochondria]

351. Urocanate transport (TCE5355)
   Urocanate [cytosol] <-> Urocanate [extracellular space]

352. 3-Ureidoisobutyrate transport (TCE5351)
   3-Ureidoisobutyrate [cytosol] <-> 3-Ureidoisobutyrate [extracellular space]

353. Hydrogen peroxide transport (TCM0095)
   Hydrogen peroxide [cytosol] <-> Hydrogen peroxide [mitochondria]

354. Superoxide anion transport (TCM0158)
   Superoxide anion [cytosol] <-> Superoxide anion [mitochondria]

355. Coenzyme A transport (TCM0077)
   CoA [cytosol] <-> CoA [mitochondria]

356. Acetoacetate transport (TCE0706)
   Acetoacetate [extracellular space] <-> Acetoacetate [cytosol]

357. Acetoacetate transport (TCM0072)
   Acetoacetate [cytosol] <-> Acetoacetate [mitochondria]

358. potassium transport (TCE1143)
   potassium [extracellular space] <-> potassium [cytosol]

359. Sphinganine transport (TCE5398)
   Sphinganine [extracellular space] <-> Sphinganine [cytosol]

360. Sphingosine transport (TCE5399)
   Sphingosine [cytosol] <-> Sphingosine [extracellular space]

361. w-hydroxyl leukotriene B4 secretion (TCE5390)
   H2O [cytosol] + ATP [cytosol] + w-hydroxyl leukotriene B4 [cytosol] -> w-hydroxyl leukotriene B4 [extracellular space] + H+ [cytosol] + ADP [cytosol] + Phosphate [cytosol]

362. monoacylglycerol 2  transport (TCE5391)
   monoacylglycerol 2 [extracellular space] <-> monoacylglycerol 2 [cytosol]

363. Leukotriene B4 transport (TCE5392)
   Leukotriene B4 [extracellular space] <-> Leukotriene B4 [cytosol]

364. 5-Hydroperoxy-6-trans-8,11,14-cis-eicosatetraenoate transport (TCE5393)
   "5-Hydroperoxy-6-trans-8,11,14-cis-eicosatetraenoate" [cytosol] <-> "5-Hydroperoxy-6-trans-8,11,14-cis-eicosatetraenoate" [extracellular space]

365. Leukotriene A4 transport (TCE5394)
   Leukotriene A4 [extracellular space] <-> Leukotriene A4 [cytosol]

366. R total 2 position transport (TCE5395)
   R total 2 position [extracellular space] <-> R total 2 position [cytosol]

367. R total transport (TCE5396)
   R total [extracellular space] <-> R total [cytosol]

368. gamma-L-Glutamyl-L-cysteine secretion (TCE5397)
   H2O [cytosol] + ATP [cytosol] + gamma-L-Glutamyl-L-cysteine [cytosol] -> Phosphate [cytosol] + H+ [cytosol] + ADP [cytosol] + gamma-L-Glutamyl-L-cysteine [extracellular space]

369. Hexanoyl-CoA (n-C6:0CoA) transport (TCE5380)
   Hexanoyl-CoA (n-C6:0CoA) [cytosol] <-> Hexanoyl-CoA (n-C6:0CoA) [extracellular space]

370. NADH:rhodoquinone oxidoreductase (RMC0184), EC 1.6.5.3, 1.6.99.3
   Rhodoquinone-9 [mitochondria] + 5 H+ [mitochondria] + NADH [mitochondria] -> 4 H+ [cytosol] + NAD+ [mitochondria] + Rhodoquinonol-9 [mitochondria]
   Genes: nduo-1 [WBGene00010959] and ND2 [WBGene00010961] and ND3 [WBGene00010966] and ND4 [WBGene00010963] and ND5 [WBGene00010967] and ND6 [WBGene00010957] and ND4L [WBGene00010958] and nduv-2 [WBGene00009992] and (gas-1 [WBGene00001520] or nduf-2.2 [WBGene00006463]) and nuo-2 [WBGene00020417] and nuo-1 [WBGene00003831] and nuo-5 [WBGene00021562] and nduf-7 [WBGene00012376] and ndus-8 [WBGene00020636] and lpd-5 [WBGene00003061] and nduf-5 [WBGene00021839] and nduf-6 [WBGene00009051] and ndua-1 [WBGene00009294] and ndua-2 [WBGene00013406] and ndua-5 [WBGene00007880] and nuo-3 [WBGene00013308] and ndua-7 [WBGene00009740] and ndua-8 [WBGene00021849] and nduf-9 [WBGene00021800] and nuo-4 [WBGene00019401] and (ndab-2 [WBGene00018151] or ndab-1 [WBGene00013237]) and ndua-13 [WBGene00016393] and ndub-2 [WBGene00009712] and ndub-3 [WBGene00007684] and nuo-6 [WBGene00012166] and ndub-5 [WBGene00016118] and ndub-6 [WBGene00014086] and ndub-7 [WBGene00008414] and ndub-8 [WBGene00013094] and C16A3.5 [WBGene00015810] and ndub-10 [WBGene00010326] and nduc-2 [WBGene00022169] and ndub-11 [WBGene00018361]

371. Uncoupling ATP synthesis from electron transport (RMC0187)
   H+ [cytosol] -> H+ [mitochondria]
   Genes: ucp-4 [WBGene00006729]

372. L-Tyrosine transport (TCE0521)
   L-Tyrosine [extracellular space] <-> L-Tyrosine [cytosol]

373. L-Tyrosine transport (TCM1082)
   L-Tyrosine [cytosol] <-> L-Tyrosine [mitochondria]

374. beta cyanoalanine transport to and from cytosol (TCE5007)
   Beta cyanoalanine [extracellular space] <-> Beta cyanoalanine [cytosol]

375. beta cyanoalanine transport to and from mitochondrion (TCM5007)
   Beta cyanoalanine [mitochondria] <-> Beta cyanoalanine [cytosol]

376. L-Glutamine transport (TCE1122)
   L-Glutamine [extracellular space] <-> L-Glutamine [cytosol]

377. L-Glutamine transport (TCM0141)
   L-Glutamine [cytosol] -> L-Glutamine [mitochondria]

378. glycocholate transport (TCE0559)
   glycocholate [extracellular space] <-> glycocholate [cytosol]

379. Cys-Gly transport (TCE0558)
   Cys-Gly [extracellular space] -> Cys-Gly [cytosol]

380. Carnitine-acylcarnitine translocase (translocating pmtcrn) (TCM5001)
   L-Palmitoylcarnitine [cytosol] -> L-Palmitoylcarnitine [mitochondria]
   Genes: dif-1 [WBGene00000996] or slc-25A29 [WBGene00008320]

381. Carnitine-acylcarnitine translocase (translocating ttdcrn) (TCM5002)
   tetradecanoyl carnitine [cytosol] -> tetradecanoyl carnitine [mitochondria]
   Genes: dif-1 [WBGene00000996] or slc-25A29 [WBGene00008320]

382. Carnitine-acylcarnitine translocase (translocating ddcrn) (TCM5003)
   dodecanoyl carnitine [cytosol] -> dodecanoyl carnitine [mitochondria]
   Genes: dif-1 [WBGene00000996] or slc-25A29 [WBGene00008320]

383. Isovaleryl-CoA transport (TCM5004)
   Isovaleryl-CoA [cytosol] <-> Isovaleryl-CoA [mitochondria]

384. sulfide transport to and from mitochondrion (TCM5008)
   Hydrogen sulfide [mitochondria] <-> Hydrogen sulfide [cytosol]

385. Carnitine-acylcarnitine translocase (translocating fa16p1n7crn) (TCM5009)
   Palmitoleyl carnitine [cytosol] -> Palmitoleyl carnitine [mitochondria]
   Genes: dif-1 [WBGene00000996] or slc-25A29 [WBGene00008320]

386. "3alpha,7alpha,12alpha-Trihydroxy-5beta-cholestanoate" transport (TCM1027)
   "3alpha,7alpha,12alpha-Trihydroxy-5beta-cholestanoate" [mitochondria] <-> "3alpha,7alpha,12alpha-Trihydroxy-5beta-cholestanoate" [cytosol]

387. 3alpha,7alpha,12alpha-Trihydroxy-5beta-cholestanoate transport (TCE5305)
   Sodium [cytosol] + "3alpha,7alpha,12alpha-Trihydroxy-5beta-cholestanoate" [cytosol] <-> "3alpha,7alpha,12alpha-Trihydroxy-5beta-cholestanoate" [extracellular space] + Sodium [extracellular space]

388. ADPribose transport (TCE0739)
   ADPribose [extracellular space] -> ADPribose [cytosol]

389. Methanol transport (TCE0597)
   Methanol [extracellular space] <-> Methanol [cytosol]

390. Deoxyadenosine transport (TCE0732)
   Deoxyadenosine [extracellular space] <-> Deoxyadenosine [cytosol]

391. Sucrose transport (TCE1156)
   Sucrose [extracellular space] -> Sucrose [cytosol]

392. dTTP transport (TCE1157)
   dTTP [extracellular space] <-> dTTP [cytosol]

393. dTDP and dTTP transport (TCM0160)
   dTDP [mitochondria] + dTTP [cytosol] -> dTDP [cytosol] + dTTP [mitochondria]

394. dTDP and dGDP transport (TCM0105)
   dTDP [cytosol] + dGDP [mitochondria] -> dTDP [mitochondria] + dGDP [cytosol]

395. dTDP and dGDP transport (TCM0172)
   dTDP [mitochondria] + dGDP [cytosol] -> dTDP [cytosol] + dGDP [mitochondria]

396. dGDP and dATP transport (TCM0218)
   dATP [cytosol] + dGDP [mitochondria] -> dGDP [cytosol] + dATP [mitochondria]

397. dGDP and ATP transport (TCM0140)
   ATP [mitochondria] + dGDP [cytosol] -> dGDP [mitochondria] + ATP [cytosol]

398. dGDP and dADP transport (TCM0171)
   dADP [cytosol] + dGDP [mitochondria] -> dGDP [cytosol] + dADP [mitochondria]

399. dUDP and dADP transport (TCM0175)
   dUDP [cytosol] + dADP [mitochondria] -> dADP [cytosol] + dUDP [mitochondria]

400. dADP and ADP transport (TCM0215)
   ADP [mitochondria] + dADP [cytosol] -> ADP [cytosol] + dADP [mitochondria]

401. dTTP and dADP transport (TCM0167)
   dTTP [cytosol] + dADP [mitochondria] -> dADP [cytosol] + dTTP [mitochondria]

402. dUDP and dADP transport (TCM0101)
   dADP [cytosol] + dUDP [mitochondria] -> dUDP [cytosol] + dADP [mitochondria]

403. dGDP and dADP transport (TCM0066)
   dGDP [cytosol] + dADP [mitochondria] -> dADP [cytosol] + dGDP [mitochondria]

404. dADP and ATP transport (TCM0079)
   ATP [mitochondria] + dADP [cytosol] -> ATP [cytosol] + dADP [mitochondria]

405. dADP and dCTP transport (TCM0198)
   dCTP [cytosol] + dADP [mitochondria] -> dADP [cytosol] + dCTP [mitochondria]

406. dTDP and dADP transport (TCM0081)
   dADP [cytosol] + dTDP [mitochondria] -> dTDP [cytosol] + dADP [mitochondria]

407. dUTP and dADP transport (TCM0097)
   dUTP [cytosol] + dADP [mitochondria] -> dADP [cytosol] + dUTP [mitochondria]

408. dADP and dCDP transport (TCM0222)
   dADP [cytosol] + dCDP [mitochondria] -> dADP [mitochondria] + dCDP [cytosol]

409. dADP and dATP transport (TCM0130)
   dATP [cytosol] + dADP [mitochondria] -> dATP [mitochondria] + dADP [cytosol]

410. dADP and dCDP transport (TCM0121)
   dCDP [cytosol] + dADP [mitochondria] -> dCDP [mitochondria] + dADP [cytosol]

411. dTDP and dCDP transport (TCM0163)
   dCDP [mitochondria] + dTDP [cytosol] -> dTDP [mitochondria] + dCDP [cytosol]

412. ADP and dCDP transport (TCM0161)
   ADP [mitochondria] + dCDP [cytosol] -> dCDP [mitochondria] + ADP [cytosol]

413. dUTP and dCDP transport (TCM0150)
   dCDP [mitochondria] + dUTP [cytosol] -> dUTP [mitochondria] + dCDP [cytosol]